Sulfur metabolism in Helicobacter pylori GAM83T
Subsystem of AGORA2 Helicobacter pylori GAM83T, a genome-scale metabolic model of Helicobacter pylori GAM83T, version 2.01. It holds 4 reactions and 5 genes.
Reactions are grouped by the subsystem they have in other AGORA2 strains.

reaction | equation | compartment | EC | gene rule | PMID
thiol-containing-reductant:hydroperoxide oxidoreductase | 2 Aryl thiol + Hydroperoxide ⇌ Water + alcohol + Oxidized thiol-containing reductant (R-S-S-R) | cytoplasm | - | WP_001965068.1 | -
2-mercaptoethanesulfonate,acetoacetate:NADP+ oxidoreductase | Acetoacetate + Coenzyme M + Nicotinamide adenine dinucleotide phosphate ⇌ Carbon dioxide + Nicotinamide adenine dinucleotide phosphate - reduced + 2-(2-Oxopropylthio)ethanesulfonate | cytoplasm | - | WP_000564397.1 | -
Thioredoxin reductase (EC 1.8.1.9) | proton + Nicotinamide adenine dinucleotide phosphate - reduced + Oxidized thioredoxin ⇌ Nicotinamide adenine dinucleotide phosphate + Reduced thioredoxin | cytoplasm | 1.8.1.9 | HMPREF1428_RS09445 | -
Thiosulfate thiol sulfurtransferase | 2 Reduced glutathione + thiosulfate(2-) ⇌ Oxidized glutathione + Hydrogen sulfide + Sulfite | cytoplasm | - | HMPREF1428_RS06255 or HMPREF1428_RS03500 | -